Cardiolipin Biosynthesis CL(18:1(9Z)/18:0/20:5(5Z,8Z,11Z,14Z,17Z)/20:4(5Z,8Z,11Z,14Z)) (SMP0652667)

Organism: Rattus norvegicus
Category: Metabolite Pathway / Metabolic
Propagated by homology from S

Description
Cardiolipin (CL) is an important component of the inner mitochondrial membrane where it constitutes about 20% of the total lipid composition. It is essential for the optimal function of numerous enzymes that are involved in mitochondrial energy metabolism (Wikipedia). Cardiolipin biosynthesis occurs mainly in the mitochondria, but there also exists an alternative synthesis route for CDP-diacylglycerol that takes place in the endoplasmic reticulum. This second route may supplement this pathway. All membrane-localized enzymes are coloured dark green in the image. First, dihydroxyacetone phosphate (or glycerone phosphate) from glycolysis is used by the cytosolic enzyme glycerol-3-phosphate dehydrogenase [NAD(+)] to synthesize sn-glycerol 3-phosphate. Second, the mitochondrial outer membrane enzyme glycerol-3-phosphate acyltransferase esterifies an acyl-group to the sn-1 position of sn-glycerol 3-phosphate to form 1-acyl-sn-glycerol 3-phosphate (lysophosphatidic acid or LPA). Third, the enzyme 1-acyl-sn-glycerol-3-phosphate acyltransferase converts LPA into phosphatidic acid (PA or 1,2-diacyl-sn-glycerol 3-phosphate) by esterifying an acyl-group to the sn-2 position of the glycerol backbone. PA is then transferred to the inner mitochondrial membrane to continue cardiolipin synthesis. Fourth, magnesium-dependent phosphatidate cytidylyltransferase catalyzes the conversion of PA into CDP-diacylglycerol. Fifth, CDP-diacylglycerol--glycerol-3-phosphate 3-phosphatidyltransferase synthesizes phosphatidylglycerophosphate (PGP). Sixth, phosphatidylglycerophosphatase and protein-tyrosine phosphatase dephosphorylates PGP to form phosphatidylglycerol (PG). Last, cardiolipin synthase catalyzes the synthesis of cardiolipin by transferring a phosphatidyl group from a second CDP-diacylglycerol to PG. It requires a divalent metal cation cofactor.

References
PMID 15057822, PMID 22673903, PMID 15489334, PMID 15632090